One subsystem of Path2Models BMID000000141708, a genome-scale metabolic model of Thermincola potens (strain JR): 6 reactions and 7 genes.
The model assigns no subsystems; reactions are grouped by the KEGG pathway of their KEGG reaction, so a group may be only a fragment of its pathway. Arrows are two-way because the pipeline did not curate directions.

reaction | equation | compartment | EC | gene rule | PMID
S-adenosylmethioninamine:spermidine 3-aminopropyltransferase | H(+) + 5'-S-methyl-5'-thioadenosine + spermine(4+) <-> spermidine(3+) + S-adenosylmethioninaminium | intracellular | 2.5.1.16, 2.5.1.22 | TherJR_1056 or MetaCyc_GHIM_1840_MONOMER | -
(R)-Pantoate:beta-alanine ligase (AMP-forming) | H(+) + diphosphate(3-) + AMP + (R)-pantothenate <-> beta-alanine zwitterion + ATP + (R)-pantoate | intracellular | 6.3.2.1 | TherJR_0215 or MetaCyc_GHIM_229_MONOMER | -
L-aspartate 1-carboxy-lyase (beta-alanine-forming) | H(+) + L-aspartate(1-) <-> CO(2) + beta-alanine zwitterion | intracellular | 4.1.1.11, 4.1.1.15 | TherJR_0216 or MetaCyc_GHIM_230_MONOMER | -
N-Carbamoyl-beta-alanine amidohydrolase | 2 H(+) + H2O + N-carbamoyl-beta-alaninate <-> CO(2) + beta-alanine zwitterion + NH4(+) | intracellular | 3.5.1.6 | - | -
5,6-Dihydrouracil:NADP+ oxidoreductase | H(+) + uracil + NADPH <-> NADP(+) + 5,6-dihydrouracil | intracellular | 1.3.1.1, 1.3.1.2 | - | -
5,6-Dihydrouracil amidohydrolase | H2O + 5,6-dihydrouracil <-> H(+) + N-carbamoyl-beta-alaninate | intracellular | 3.5.2.2 | MetaCyc_GHIM_1531_MONOMER | -

Genes: TherJR_1056, MetaCyc_GHIM_1840_MONOMER, TherJR_0215, MetaCyc_GHIM_229_MONOMER, TherJR_0216, MetaCyc_GHIM_230_MONOMER, MetaCyc_GHIM_1531_MONOMER

Subsystem: beta-Alanine metabolism